One subsystem of SRR9222082.asm1 (Gibbons-Lab/2021_microbiome_course_data), a genome-scale metabolic model of an organism or community that the file does not name: 7 reactions and 5 genes.
The model file names no subsystems; reactions are grouped by the subsystem or pathway that their identifiers have in BiGG, VMH, KEGG or MetaCyc, so a group may be only a fragment of its pathway.

reaction | equation | compartment | EC | gene rule | PMID
A6PAG | ATP + D-Galactose => ADP + D-Galactose 6-phosphate + H+ | cytosol | - | - | -
CD6P | CTP + D-Fructose 6-phosphate => CDP + D-Fructose 1,6-bisphosphate + H+ | cytosol | - | k141_29_139 | -
D Fructose 1 phosphate D glyceraldehyde 3 phosphate lyase | D-Fructose 1-phosphate <=> Dihydroxyacetone phosphate + D-Glyceraldehyde | cytosol | 4.1.2.13 | k141_33_8 | -
ID6P | D-Fructose 6-phosphate + ITP => D-Fructose 1,6-bisphosphate + H+ + IDP | cytosol | - | k141_29_139 | -
Mannose 1 phosphate guanylyltransferase | GTP + H+ + D-Mannose 1-phosphate => GDP-D-mannose + Diphosphate | cytosol | 2.7.7.13 | k141_43_4 or k141_45_568 | -
D sorbitol dehydrogenase  D fructose producing | NAD+ + D-Sorbitol => D-Fructose + H+ + NADH | cytosol | 1.1.1.14, 1.1.1.15 | k141_47_111 | -
UTP:D-fructose-6-phosphate 1-phosphotransferase EC:2.7.1.11 | D-Fructose 6-phosphate + UTP => D-Fructose 1,6-bisphosphate + H+ + UDP | cytosol | - | k141_29_139 | -

Subsystem: Fructose and mannose metabolism